A KEGG organism pathway
Organism: Streptomyces sp. SM17 (Prokaryotes > Bacteria > Actinomycetota > Streptomyces)
The steps and any description are KEGG's general ones. This genome's genes are matched to them by orthology.
Only part of this genome's gene assignments is listed here.

Reactions
* 2-Deoxy-5-keto-D-gluconic acid => 2-Deoxy-5-keto-D-gluconic acid 6-phosphate. 2-Deoxy-5-keto-D-gluconic acid + ATP <=> 2-Deoxy-5-keto-D-gluconic acid 6-phosphate + ADP (R05661, EC 2.7.1.92). Catalysed by 5-dehydro-2-deoxygluconokinase: iolC (B9S66_08715).
* 3-Oxopropanoate => Acetyl-CoA. 3-Oxopropanoate + CoA + NAD+ <=> Acetyl-CoA + CO2 + NADH + H+ (R00705, EC 1.2.1.18, 1.2.1.27). Catalysed by malonate-semialdehyde dehydrogenase (acetylating) / methylmalonate-semialdehyde dehydrogenase: mmsA (B9S66_08695).
* 3-Oxopropanoate => Acetyl-CoA. 3-Oxopropanoate + CoA + NADP+ <=> Acetyl-CoA + CO2 + NADPH + H+ (R00706, EC 1.2.1.18). Catalysed by malonate-semialdehyde dehydrogenase (acetylating) / methylmalonate-semialdehyde dehydrogenase: mmsA.

The pathway described above: Inositol phosphate metabolism - Streptomyces sp. SM17
KEGG pathway stsm00562
Class: Metabolism > Carbohydrate metabolism
